One subsystem of AGORA2 Acinetobacter calcoaceticus ANC 3811, a genome-scale metabolic model of Acinetobacter calcoaceticus ANC 3811, version 2.01: 14 reactions and 16 genes.

1. Erythrose 4-phosphate dehydrogenase, EC 1.2.1.72
   D-Erythrose 4-phosphate + H2O + NAD+ <=> 4-Phospho-D-erythronate + 2 H+ + NADH  (cytosol)
   Genes: 1217690.3.1966.peg

2. Erythronate 4-phosphate (4per) dehydrogenase, EC 1.1.1.290
   4-Phospho-D-erythronate + NAD+ <=> H+ + NADH + 2-Oxo-3-hydroxy-4-phosphobutanoate  (cytosol)
   Genes: 1217690.3.1146_4.peg or 1217690.3.310_3.peg or 1217690.3.3391_4.peg

3. O-Phospho-4-hydroxy-L-threonine:2-oxoglutarate aminotransferase, EC 2.6.1.52
   L-glutamate + 2-Oxo-3-hydroxy-4-phosphobutanoate <=> 2-Oxoglutarate + O-Phospho-4-hydroxy-L-threonine  (cytosol)
   Genes: 1217690.3.334.peg

4. 4-Hydroxy-L-threonine synthase, EC 4.2.3.1
   H2O + O-Phospho-4-hydroxy-L-threonine => 4-Hydroxy-L-threonine + phosphate  (cytosol)
   Genes: WP_016139515.1 or F935_RS14130

5. NAD-dependent threonine 4-phosphate dehydrogenase, EC 1.1.1.262
   NAD+ + O-Phospho-4-hydroxy-L-threonine <=> 2-Amino-3-oxo-4-phosphonooxybutyrate + H+ + NADH  (cytosol)
   Genes: 1217690.3.3562_6.peg

6. 4-hydroxythreonine-4-phosphate dehydrogenase, EC 1.1.1.262
   2-Amino-3-oxo-4-phosphonooxybutyrate + H+ => 3-Amino-2-oxopropyl phosphate + CO2  (cytosol)
   Genes: F935_RS17970

7. pyridoxine 5-phosphate synthase, EC 2.6.99.2
   3-Amino-2-oxopropyl phosphate + 1-deoxy-D-xylulose 5-phosphate => 2 H2O + H+ + Pyridoxine 5-phosphate + phosphate  (cytosol)
   Genes: 1217690.3.403.peg

8. Pyridoxine 5-Phosphate Oxidase, EC 1.4.3.5
   O2 + Pyridoxine 5-phosphate => Hydrogen peroxide + Pyridoxal 5-phosphate  (cytosol)
   Genes: 1217690.3.3224.peg

9. pyridoxine 5-phosphate oxidase (anaerboic, EC 1.4.3.5
   NAD+ + Pyridoxine 5-phosphate => H+ + NADH + Pyridoxal 5-phosphate  (cytosol)

10. 4-(phosphonooxy)threonine:NAD oxidoreductase
   NAD+ + O-Phospho-4-hydroxy-L-threonine <=> 3-Amino-2-oxopropyl phosphate + CO2 + NADH  (cytosol)
   Genes: F935_RS17970

11. Pyridoxamine Kinase, EC 2.7.1.35
   ATP + Pyridoxamine => ADP + H+ + Pyridoxamine 5-phosphate  (cytosol)
   Genes: F935_RS16595 or F935_RS00435 or WP_016139945.1

12. Pyridoxamine 5-Phosphate Oxidase, EC 1.4.3.5
   H2O + O2 + Pyridoxamine 5-phosphate => Hydrogen peroxide + Ammonium + Pyridoxal 5-phosphate  (cytosol)
   Genes: WP_016139872.1 or F935_RS16205

13. Pyridoxal Kinase, EC 2.7.1.35
   ATP + Pyridoxal => ADP + H+ + Pyridoxal 5-phosphate  (cytosol)
   Genes: WP_016139945.1 or F935_RS00435 or F935_RS16595

14. Pyridoxine Kinase, EC 2.7.1.35
   ATP + Pyridoxine => ADP + H+ + Pyridoxine 5-phosphate  (cytosol)
   Genes: F935_RS16595 or F935_RS00435 or WP_016139945.1

Genes: WP_016139515.1, F935_RS14130, F935_RS17970, 1217690.3.1966.peg, 1217690.3.334.peg, 1217690.3.3224.peg, 1217690.3.403.peg, 1217690.3.1146_4.peg, 1217690.3.310_3.peg, 1217690.3.3391_4.peg, 1217690.3.3562_6.peg, WP_016139872.1, F935_RS16205, F935_RS16595, F935_RS00435, WP_016139945.1

Subsystem: Vitamin B6 metabolism